AGORA2 Campylobacter jejuni subsp jejuni LMG 9872: Glutathione metabolism
Organism: Campylobacter jejuni subsp jejuni LMG 9872
7 reactions and 5 genes.

1. (5-L-Glutamyl)-L-amino-acid 5-glutamyltransferase (cyclizing) (AAGT)
   L-gamma-Glutamyl-L-amino acid <=> 5-oxoprolinate + L-2-Amino acid  (cytosol)
   Genes: WP_002932826.1

2. Alanyl Aminopeptidase (Cys-Gly) (AMPTASECG), EC 3.4.11.1, 3.4.11.2, 3.4.11.23, 3.4.13.-, 3.4.13.18
   L-cysteinylglycine + H2O => L-cysteine + Glycine  (cytosol)
   Genes: CJE89_RS01410 or CJE89_RS01220 or CJE89_RS00880
   Rhea 28786; KEGG R00899; MetaNetX MNXR95828

3. Gamma-Glutamylcysteine Synthetase (GLUCYS), EC 6.3.2.2
   ATP + L-cysteine + L-glutamate => ADP + gamma-L-Glutamyl-L-cysteine + H+ + phosphate  (cytosol)
   Rhea 13288; KEGG R00894; MetaNetX MNXR100074

4. Glutathione Synthetase (GTHS), EC 6.3.2.3
   ATP + gamma-L-Glutamyl-L-cysteine + Glycine => ADP + Reduced glutathione + H+ + phosphate  (cytosol)
   Rhea 13560; KEGG R00497; MetaNetX MNXR100450

5. (5-L-Glutamyl)-L-Amino-Acid 5-Glutamyltransferase (Cyclizing) (r0568), EC 2.3.2.4
   gamma-L-Glutamyl-L-cysteine => 5-oxoprolinate + L-cysteine  (cytosol)
   Genes: WP_002932826.1
   KEGG R02743; MetaNetX MNXR105350

6. Gamma-glutamyltransferase (GGTA), EC 2.3.2.2
   L-cysteinylglycine + L-glutamate => Reduced glutathione + H2O  (cytosol)
   MetaNetX MNXR31648

7. trypanothione:hydroperoxide oxidoreductase (TPTHOR)
   N1,N8-Bis(glutathionyl)spermidine + Hydroperoxide <=> H2O + ROH + Trypanothione disulfide  (cytosol)
   Genes: WP_002934104.1